# Mismatch repair - Cyanobacterium endosymbiont of Epithemia clementina
KEGG pathway ceec03430
Organism: Cyanobacterium endosymbiont of Epithemia clementina (Prokaryotes > Bacteria > Cyanobacteriota > unclassified Cyanobacteria)
The steps and any description are KEGG's general ones. This genome's genes are matched to them by orthology.
Only part of this genome's gene assignments is listed here.
Class: Genetic Information Processing > Replication and repair

[Genes]
* ligA (P3F56_06960): DNA ligase (NAD+) [K01972; EC 6.5.1.2]
* dnaN (P3F56_10095): DNA polymerase III subunit beta [K02338; EC 2.7.7.7]
* holA (P3F56_03430): DNA polymerase III subunit delta [K02340; EC 2.7.7.7]
* mutS (P3F56_07925): DNA mismatch repair protein MutS [K03555]
* mutL (P3F56_03030): DNA mismatch repair protein MutL [K03572]
* recJ (P3F56_00295): single-stranded-DNA-specific exonuclease [K07462; EC 3.1.-.-]
* recJ (P3F56_02050): single-stranded-DNA-specific exonuclease [K07462; EC 3.1.-.-]
